Pathway: Two-component system - Vreelandella aquamarina SCSIO 43005
KEGG pathway hmd02020
Organism: Vreelandella aquamarina SCSIO 43005 (Prokaryotes > Bacteria > other Gammaproteobacteria > Vreelandella)
Projected from a reference pathway through KEGG orthologs, so not all of it need apply to this organism.
Class: Environmental Information Processing > Signal transduction

Two-component signal transduction systems enable bacteria to sense, respond, and adapt to changes in their environment or in their intracellular state. Each two-component system consists of a sensor protein-histidine kinase (HK) and a response regulator (RR). In the prototypical two-component pathway, the sensor HK phosphorylates its own conserved His residue in response to a signal(s) in the environment. Subsequently, the phosphoryl group of HK is transferred onto a specific Asp residue on the RR. The activated RR can then effect changes in cellular physiology, often by regulating gene expression. Two-component pathways thus often enable cells to sense and respond to stimuli by inducing changes in transcription.

[Interactions and regulation (reference wiring, genes placed by orthology)]
* Orthophosphate is linked to CTT34_17795 [phoR] (relation type not given).
* CTT34_17795 [phoR] activates phoB by phosphorylation.
* CTT34_15160 [rstB] activates CTT34_15165 [rstA] by phosphorylation.
* csrA induces expression of CTT34_10980 [barA].
* CTT34_10980 [barA] activates CTT34_06555 [uvrY] by phosphorylation.
* CTT34_14470 [baeS] activates CTT34_14475 [baeR] by phosphorylation.
* L-Noradrenaline/L-Adrenaline activates CTT34_18005 [qseC].
* CTT34_18005 [qseC] activates CTT34_18000 [qseB] by phosphorylation.
* CTT34_18000 [qseB] induces expression of CTT34_15740 [fliC]/CTT34_17065 [fliC], fliA, motA/CTT34_00630 [motA]/CTT34_04985 [motA], CTT34_00535 [flhD] and CTT34_00540 [flhC].
* Potassium cation activates CTT34_07200 [kdpD].
* CTT34_07200 [kdpD] activates CTT34_07195 [kdpE] by phosphorylation.
* CTT34_16610 [tctE] activates CTT34_16605 [tctD] by phosphorylation.
* CTT34_16605 [tctD] induces expression of CTT34_07530 [tctA]/CTT34_16590 [tctA]/CTT34_17015 [tctA], CTT34_16595 [tctB]/CTT34_17020 [tctB] and CTT34_01220 [tctC] group (CTT34_01220 [tctC], CTT34_07525 [tctC], CTT34_16600 [tctC], CTT34_17025 [tctC]).
* Nitrogen is linked to CTT34_01145 [glnL] (relation type not given).
* CTT34_01145 [glnL] activates ntrC by phosphorylation.
* ntrC induces expression of glnA.
* Succinate/(S)-Malate/L-Aspartate is linked to CTT34_00330 [dctB] (relation type not given).
* CTT34_00330 [dctB] activates CTT34_00325 [dctD] by phosphorylation.
* CTT34_11570 [rpoN] induces expression of CTT34_09750 [pilA].
* L-Noradrenaline/L-Adrenaline is linked to CTT34_18005 [qseC] (relation type not given).
* The complex of CTT34_00555 [cheA]/CTT34_16070 [cheA] + CTT34_00570 [aer] group (CTT34_00570 [aer], CTT34_11985 [aer], CTT34_12400 [aer], CTT34_12405 [aer], CTT34_15930 [aer], CTT34_00565 [tsr], CTT34_00585 [tsr], CTT34_04420 [tsr], CTT34_04425 [tsr], CTT34_06755 [tsr], CTT34_13195 [tsr], CTT34_01355 [mcp], CTT34_05825 [mcp], CTT34_08705 [mcp], CTT34_11870 [mcp], CTT34_12480 [mcp], CTT34_14310 [mcp], CTT34_14330 [mcp], CTT34_15595 [mcp], CTT34_16055 [mcp], CTT34_16935 [mcp], CTT34_17205 [mcp], CTT34_17210 [mcp]) + CTT34_00560 [cheW]/CTT34_16085 [cheW] activates CTT34_00590 [cheY] and CTT34_16060 [cheB]/CTT34_06615 [cheBR] by phosphorylation.
* CTT34_16060 [cheB]/CTT34_06615 [cheBR] inhibits CTT34_00570 [aer] group by demethylation.
* CTT34_00575 [cheR]/CTT34_16065 [cheR]/CTT34_06615 [cheBR] activates CTT34_00570 [aer] group by methylation.
* Fe-enterobactin is linked to CTT34_14355 [pfeS] (relation type not given).
* CTT34_14355 [pfeS] activates CTT34_14350 [pfeR] by phosphorylation.
* Oxygen is linked to CTT34_05015 [fixL] (relation type not given).
* CTT34_09625 [regB] activates CTT34_09630 [regA] by phosphorylation.
* CTT34_09630 [regA] induces expression of petA, CTT34_11460 [CYTB], CTT34_11455 [CYC1], ccoN, ccoO, CTT34_14795 [ccoQ], ccoP and CTT34_08315 [cydA].
* flgM inhibits fliA.

[Genes]
* CTT34_17795: PAS domain-containing sensor histidine kinase [K07636; EC 2.7.13.3]
* phoB (CTT34_17800): phosphate regulon transcriptional regulatory protein PhoB [K07657]
* CTT34_06695: phosphate-binding protein [K02040]
* CTT34_17755: phosphate ABC transporter substrate-binding protein [K02040]
* CTT34_15160: two-component sensor histidine kinase [K07639; EC 2.7.13.3]
* CTT34_15165: DNA-binding response regulator [K07661]
* CTT34_11020: serine peptidase [K04771; EC 3.4.21.107]
* CTT34_14470: two-component sensor histidine kinase [K07642; EC 2.7.13.3]
* CTT34_14475: two-component system response regulator BaeR [K07664]
* CTT34_18005: two-component sensor histidine kinase [K07645; EC 2.7.13.3]
* CTT34_18000: DNA-binding response regulator [K07666]
* CTT34_00535: flagellar transcriptional regulator FlhD [K02403]
* CTT34_00540: flagellar transcriptional regulator FlhC [K02402]
* CTT34_15740: flagellin FliC [K02406]
* CTT34_17065: flagellin FliC [K02406]
* fliA (CTT34_00625): RNA polymerase sigma factor FliA [K02405]
* motA (CTT34_00545): flagellar motor stator protein MotA [K02556]
* CTT34_00630: chemotaxis protein MotA [K02556]
* CTT34_04985: flagellar motor protein PomA [K02556]
* CTT34_07200: ATP-binding protein [K07646; EC 2.7.13.3]
* CTT34_07195: DNA-binding response regulator [K07667]
* CTT34_16610: histidine kinase [K07649; EC 2.7.13.3]
* CTT34_16605: DNA-binding response regulator [K07774]
* CTT34_07530: tricarboxylate transporter [K07793]
* CTT34_16590: tripartite tricarboxylate transporter TctA [K07793]
* CTT34_17015: transporter [K07793]
* CTT34_16595: tricarboxylic transporter [K07794]
* CTT34_17020: TctB protein [K07794]
* CTT34_01220: tripartite tricarboxylate transporter substrate-binding protein [K07795]
* CTT34_07525: tricarboxylate transporter [K07795]
* CTT34_16600: tricarboxylic transporter [K07795]
* CTT34_17025: tricarboxylic transporter [K07795]
* CTT34_08440: cytochrome [K02259; EC 1.17.99.9]
* CTT34_00005: chromosomal replication initiator protein DnaA [K02313]
* CTT34_14355: two-component sensor histidine kinase [K19609; EC 2.7.13.3]
* CTT34_14350: DNA-binding response regulator [K19610]
* CTT34_17030: response regulator [K11638]
* CTT34_15635: NAD-dependent malic enzyme [K00027; EC 1.1.1.38]
* CTT34_10980: hybrid sensor histidine kinase/response regulator [K07678; EC 2.7.13.3]
* CTT34_06555: two-component system response regulator UvrY [K07689]
* csrA (CTT34_03800): carbon storage regulator [K03563]
* CTT34_02785: [protein-PII] uridylyltransferase [K00990; EC 2.7.7.59]
* CTT34_01145: nitrogen regulation protein NR(II) [K07708; EC 2.7.13.3]
* ntrC (CTT34_01150): nitrogen regulation protein NR(I) [K07712]
* glnA (CTT34_01135): glutamine synthetase [K01915; EC 6.3.1.2]
* CTT34_01905: response regulator [K07713]
* CTT34_15260: short-chain fatty acid transporter [K02106]
* CTT34_01875: acetyl-CoA C-acyltransferase [K00626; EC 2.3.1.9]
* CTT34_06760: acetyl-CoA C-acyltransferase [K00626; EC 2.3.1.9]
* CTT34_17605: acetyl-CoA C-acyltransferase [K00626; EC 2.3.1.9]
* CTT34_00330: two-component sensor histidine kinase [K10125; EC 2.7.13.3]
* CTT34_00325: DNA-binding response regulator [K10126]
* CTT34_11570: RNA polymerase factor sigma-54 [K03092]
* CTT34_09750: prepilin-type cleavage/methylation domain-containing protein [K02650]
* CTT34_00575: chemotaxis protein CheR [K00575; EC 2.1.1.80]
* CTT34_16065: methylase [K00575; EC 2.1.1.80]
* CTT34_06615: PAS domain S-box protein [K13924; EC 2.1.1.80, 3.1.1.61]
* CTT34_01355: chemotaxis protein [K03406]
* CTT34_05825: chemotaxis protein [K03406]
* CTT34_08705: chemotaxis protein [K03406]
* CTT34_11870: chemotaxis protein [K03406]
* CTT34_12480: hypothetical protein [K03406]
* CTT34_14310: chemotaxis protein [K03406]
* CTT34_14330: chemotaxis protein [K03406]
* CTT34_15595: methyl-accepting chemotaxis protein [K03406]
* CTT34_16055: chemotaxis protein [K03406]
* CTT34_16935: chemotaxis protein [K03406]
* CTT34_17205: chemotaxis protein [K03406]
* CTT34_17210: methyl-accepting chemotaxis protein [K03406]
* CTT34_00565: methyl-accepting chemotaxis protein [K05874]
* CTT34_00585: methyl-accepting chemotaxis protein [K05874]
* CTT34_04420: methyl-accepting chemotaxis protein [K05874]
* CTT34_04425: methyl-accepting chemotaxis protein [K05874]
* CTT34_06755: chemotaxis protein [K05874]
* CTT34_13195: methyl-accepting chemotaxis protein [K05874]
* CTT34_00570: chemotaxis protein [K03776]
* CTT34_11985: hypothetical protein [K03776]
* CTT34_12400: chemotaxis protein [K03776]
* CTT34_12405: chemotaxis protein [K03776]
* CTT34_15930: aerotaxis receptor Aer [K03776]
* CTT34_00560: chemotaxis protein CheW [K03408]
* CTT34_16085: chemotaxis protein [K03408]
* CTT34_00555: chemotaxis protein CheA [K03407; EC 2.7.13.3]
* CTT34_16070: hybrid sensor histidine kinase/response regulator [K03407; EC 2.7.13.3]
* CTT34_00590: chemotaxis protein CheY [K03413]
* CTT34_16060: chemotaxis response regulator protein-glutamate methylesterase [K03412; EC 3.1.1.61, 3.5.1.44]
* CTT34_04950: ABC transporter substrate-binding protein [K11688]
* CTT34_05790: ABC transporter substrate-binding protein [K11688]
* CTT34_13370: C4-dicarboxylate ABC transporter substrate-binding protein [K11688]
* CTT34_14555: C4-dicarboxylate ABC transporter [K11688]
* CTT34_15340: ABC transporter substrate-binding protein [K11688]
* CTT34_16005: ABC transporter substrate-binding protein [K11688]
* CTT34_16655: C4-dicarboxylate ABC transporter substrate-binding protein [K11688]
* CTT34_16840: C4-dicarboxylate ABC transporter substrate-binding protein [K11688]
* CTT34_17390: C4-dicarboxylate ABC transporter [K11688]
* CTT34_17425: ABC transporter substrate-binding protein [K11688]
* CTT34_17555: C4-dicarboxylate ABC transporter substrate-binding protein [K11688]
* CTT34_17560: C4-dicarboxylate ABC transporter [K11688]
* CTT34_17630: C4-dicarboxylate ABC transporter substrate-binding protein [K11688]
* CTT34_17675: C4-dicarboxylate ABC transporter substrate-binding protein [K11688]
* CTT34_17745: ABC transporter substrate-binding protein [K11688]
* CTT34_03200: C4-dicarboxylate ABC transporter permease [K11689]
* CTT34_04955: TRAP transporter permease DctQ [K11689]
* CTT34_05785: C4-dicarboxylate ABC transporter permease [K11689]
* CTT34_13365: C4-dicarboxylate ABC transporter permease [K11689]
* CTT34_14550: C4-dicarboxylate ABC transporter permease [K11689]
* CTT34_15345: C4-dicarboxylate ABC transporter permease [K11689]
* CTT34_16010: hypothetical protein [K11689]
* CTT34_16650: hypothetical protein [K11689]
* CTT34_16845: C4-dicarboxylate ABC transporter permease [K11689]
* CTT34_17385: C4-dicarboxylate ABC transporter permease [K11689]
* CTT34_17435: C4-dicarboxylate ABC transporter permease [K11689]
* CTT34_17550: C4-dicarboxylate ABC transporter permease [K11689]
* CTT34_17590: hypothetical protein [K11689]
* CTT34_17680: C4-dicarboxylate ABC transporter permease [K11689]
* CTT34_03205: C4-dicarboxylate ABC transporter permease [K11690]
* CTT34_04960: L-dehydroascorbate transporter large permease subunit [K11690]
* CTT34_05780: C4-dicarboxylate ABC transporter [K11690]
* CTT34_13360: C4-dicarboxylate ABC transporter permease [K11690]
* CTT34_14545: C4-dicarboxylate ABC transporter [K11690]
* CTT34_15350: C4-dicarboxylate ABC transporter [K11690]
* CTT34_16015: C4-dicarboxylate ABC transporter [K11690]
* CTT34_16645: C4-dicarboxylate ABC transporter permease [K11690]
* CTT34_16850: C4-dicarboxylate ABC transporter permease [K11690]
* CTT34_17380: C4-dicarboxylate ABC transporter permease [K11690]
* CTT34_17545: C4-dicarboxylate ABC transporter permease [K11690]
* CTT34_17585: C4-dicarboxylate ABC transporter permease [K11690]
* CTT34_17685: C4-dicarboxylate ABC transporter permease [K11690]
* CTT34_07490: glutaminase [K01425; EC 3.5.1.2]
* CTT34_09625: two-component sensor histidine kinase [K15011; EC 2.7.13.3]
* CTT34_09630: two-component system response regulator [K15012]
* petA (CTT34_11465): ubiquinol-cytochrome c reductase iron-sulfur subunit [K00411; EC 7.1.1.8]
* CTT34_11460: cytochrome b [K00412]
* CTT34_11455: cytochrome c1 [K00413]
* ccoN (CTT34_14785): cytochrome-c oxidase, cbb3-type subunit I [K00404; EC 7.1.1.9]
* ccoO (CTT34_14790): cytochrome-c oxidase, cbb3-type subunit II [K00405]
* CTT34_14795: CcoQ/FixQ family Cbb3-type cytochrome c oxidase assembly chaperone [K00407]
* ccoP (CTT34_14800): cytochrome-c oxidase, cbb3-type subunit III [K00406]
* CTT34_08315: cytochrome ubiquinol oxidase subunit I [K00425; EC 7.1.1.7]
* CTT34_05120: type I secretion protein TolC [K12340]
* CTT34_11260: phosphotyrosine protein phosphatase [K25307; EC 3.1.3.48]
* CTT34_14505: hybrid sensor histidine kinase/response regulator [K20975; EC 2.7.13.3]
* flgM (CTT34_00370): flagellar biosynthesis anti-sigma factor FlgM [K02398]
* CTT34_05015: PAS domain-containing sensor histidine kinase [K14986; EC 2.7.13.3]
* CTT34_12570: helix-turn-helix transcriptional regulator [K07684]
* CTT34_14515: hybrid sensor histidine kinase/response regulator [K20974; EC 2.7.13.3]

[Compounds on the reference map, across all species]
Oxygen; Orthophosphate; L-Glutamate; D-Glucose; Manganese; Oxaloacetate; Zinc cation; Succinate; L-Aspartate; L-Glutamine; Copper; Nitrite; D-Glucose 6-phosphate; Fumarate; (S)-Malate; Citrate; Acetoacetate; CO; Potassium cation; Nitrate; Hydrogen; Nickel; Magnesium cation; Ubiquinone; Nitric oxide; L-Noradrenaline; Nitrogen; L-Adrenaline; Menaquinone; L-Fucose; Trimethylamine N-oxide; Bacitracin; Tetrathionate; (3R)-3-Hydroxydodecanoyl-[acyl-carrier protein]; 2-Demethylmenaquinone; Fe-enterobactin; Vancomycin; Lead; Polymyxin B; N-(3-(S)-Hydroxybutyryl)homoserine lactone; 3-Hydroxy-palmitic acid methyl ester; Ramoplanin A2; Colistin sulfate; Fe3+; AI-2; 3',5'-Cyclic diGMP; CAI-1; 12-Methyltetradecanoic acid; cis-11-Methyl-2-dodecenoic acid; AIP-1; CSP; AIP-2; AIP-3; AIP-4; AgrD1 peptide

[Related pathways]
* Oxidative phosphorylation; Peptidoglycan biosynthesis; Nitrogen metabolism; Bacterial chemotaxis; Flagellar assembly; Bacterial secretion system
